Pathway: Fatty acid metabolism - Pantoea vagans FDAARGOS_160
KEGG pathway pagg01212
Organism: Pantoea vagans FDAARGOS_160 (Prokaryotes > Bacteria > Enterobacteria > Pantoea)
Genes are placed on KEGG's reference pathway by orthology. The organism may not use every step.
Class: Pathway map

## Fatty acid biosynthesis, elongation (module M00083, complete in this genome)
Step 1: Acetyl-[acyl-carrier protein] + Malonyl-[acyl-carrier protein] => Acetoacetyl-[acp]. Acetyl-[acyl-carrier protein] + Malonyl-[acyl-carrier protein] <=> Acetoacetyl-[acp] + CO2 + Acyl-carrier protein (R04355, EC 2.3.1.179, 2.3.1.41). Catalysed by 3-oxoacyl-[acyl-carrier-protein] synthase I: AL522_11570, AL522_17715; 3-oxoacyl-[acyl-carrier-protein] synthase II: AL522_11585, fabF (AL522_11825).
Step 2: Acetoacetyl-[acp] => (3R)-3-Hydroxybutanoyl-[acyl-carrier protein]. (3R)-3-Hydroxybutanoyl-[acyl-carrier protein] + NADP+ <=> Acetoacetyl-[acp] + NADPH + H+ (R04533, EC 1.1.1.100). Catalysed by 3-oxoacyl-[acyl-carrier protein] reductase: AL522_00655, AL522_06560, AL522_11580, AL522_11815.
Step 3: (3R)-3-Hydroxybutanoyl-[acyl-carrier protein] => But-2-enoyl-[acyl-carrier protein]. (3R)-3-Hydroxybutanoyl-[acyl-carrier protein] <=> But-2-enoyl-[acyl-carrier protein] + H2O (R04428, EC 4.2.1.59). Catalysed by 3-hydroxyacyl-[acyl-carrier protein] dehydratase / trans-2-decenoyl-[acyl-carrier protein] isomerase: AL522_11155; 3-hydroxyacyl-[acyl-carrier-protein] dehydratase: fabZ (AL522_08015).
Step 4: But-2-enoyl-[acyl-carrier protein] => Butyryl-[acp]. Butyryl-[acp] + NAD+ <=> But-2-enoyl-[acyl-carrier protein] + NADH + H+ (R04429, EC 1.3.1.9). Catalysed by enoyl-[acyl-carrier protein] reductase I: fabI (AL522_14580). Alternatively: Butyryl-[acp] + NADP+ <=> But-2-enoyl-[acyl-carrier protein] + NADPH + H+ (R04430, EC 1.3.1.10). Catalysed by enoyl-[acyl-carrier protein] reductase I: fabI.
Step 5: Butyryl-[acp] + Malonyl-[acyl-carrier protein] => 3-Oxohexanoyl-[acp]. Butyryl-[acp] + Malonyl-[acyl-carrier protein] <=> 3-Oxohexanoyl-[acp] + CO2 + Acyl-carrier protein (R04952, EC 2.3.1.179, 2.3.1.41). Catalysed by 3-oxoacyl-[acyl-carrier-protein] synthase I: AL522_11570, AL522_17715; 3-oxoacyl-[acyl-carrier-protein] synthase II: AL522_11585, fabF.
Step 6: 3-Oxohexanoyl-[acp] => (3R)-3-Hydroxyhexanoyl-[acyl-carrier protein]. (3R)-3-Hydroxyhexanoyl-[acyl-carrier protein] + NADP+ <=> 3-Oxohexanoyl-[acp] + NADPH + H+ (R04953, EC 1.1.1.100). Catalysed by 3-oxoacyl-[acyl-carrier protein] reductase: AL522_00655, AL522_06560, AL522_11580, AL522_11815.
Step 7: (3R)-3-Hydroxyhexanoyl-[acyl-carrier protein] => trans-Hex-2-enoyl-[acp]. (3R)-3-Hydroxyhexanoyl-[acyl-carrier protein] <=> trans-Hex-2-enoyl-[acp] + H2O (R04954, EC 4.2.1.59). Catalysed by 3-hydroxyacyl-[acyl-carrier protein] dehydratase / trans-2-decenoyl-[acyl-carrier protein] isomerase: AL522_11155; 3-hydroxyacyl-[acyl-carrier-protein] dehydratase: fabZ.
Step 8: trans-Hex-2-enoyl-[acp] => Hexanoyl-[acp]. Hexanoyl-[acp] + NAD+ <=> trans-Hex-2-enoyl-[acp] + NADH + H+ (R04955, EC 1.3.1.9). Catalysed by enoyl-[acyl-carrier protein] reductase I: fabI. Alternatively: Hexanoyl-[acp] + NADP+ <=> trans-Hex-2-enoyl-[acp] + NADPH + H+ (R04956, EC 1.3.1.10). Catalysed by enoyl-[acyl-carrier protein] reductase I: fabI.
Step 9: Hexanoyl-[acp] + Malonyl-[acyl-carrier protein] => 3-Oxooctanoyl-[acp]. Hexanoyl-[acp] + Malonyl-[acyl-carrier protein] <=> 3-Oxooctanoyl-[acp] + CO2 + Acyl-carrier protein (R04957, EC 2.3.1.179, 2.3.1.41). Catalysed by 3-oxoacyl-[acyl-carrier-protein] synthase I: AL522_11570, AL522_17715; 3-oxoacyl-[acyl-carrier-protein] synthase II: AL522_11585, fabF.
Step 10: 3-Oxooctanoyl-[acp] => (3R)-3-Hydroxyoctanoyl-[acyl-carrier protein]. (3R)-3-Hydroxyoctanoyl-[acyl-carrier protein] + NADP+ <=> 3-Oxooctanoyl-[acp] + NADPH + H+ (R04536, EC 1.1.1.100). Catalysed by 3-oxoacyl-[acyl-carrier protein] reductase: AL522_00655, AL522_06560, AL522_11580, AL522_11815.
Step 11: (3R)-3-Hydroxyoctanoyl-[acyl-carrier protein] => trans-Oct-2-enoyl-[acp]. (3R)-3-Hydroxyoctanoyl-[acyl-carrier protein] <=> trans-Oct-2-enoyl-[acp] + H2O (R04537, EC 4.2.1.59). Catalysed by 3-hydroxyacyl-[acyl-carrier protein] dehydratase / trans-2-decenoyl-[acyl-carrier protein] isomerase: AL522_11155; 3-hydroxyacyl-[acyl-carrier-protein] dehydratase: fabZ.
Step 12: trans-Oct-2-enoyl-[acp] => Octanoyl-[acp]. Octanoyl-[acp] + NAD+ <=> trans-Oct-2-enoyl-[acp] + NADH + H+ (R04958, EC 1.3.1.9). Catalysed by enoyl-[acyl-carrier protein] reductase I: fabI. Alternatively: Octanoyl-[acp] + NADP+ <=> trans-Oct-2-enoyl-[acp] + NADPH + H+ (R04959, EC 1.3.1.10). Catalysed by enoyl-[acyl-carrier protein] reductase I: fabI.
Step 13: Octanoyl-[acp] + Malonyl-[acyl-carrier protein] => 3-Oxodecanoyl-[acp]. Octanoyl-[acp] + Malonyl-[acyl-carrier protein] <=> 3-Oxodecanoyl-[acp] + CO2 + Acyl-carrier protein (R04960, EC 2.3.1.179, 2.3.1.41). Catalysed by 3-oxoacyl-[acyl-carrier-protein] synthase I: AL522_11570, AL522_17715; 3-oxoacyl-[acyl-carrier-protein] synthase II: AL522_11585, fabF.
Step 14: 3-Oxodecanoyl-[acp] => (3R)-3-Hydroxydecanoyl-[acyl-carrier protein]. (3R)-3-Hydroxydecanoyl-[acyl-carrier protein] + NADP+ <=> 3-Oxodecanoyl-[acp] + NADPH (R04534, EC 1.1.1.100). Catalysed by 3-oxoacyl-[acyl-carrier protein] reductase: AL522_00655, AL522_06560, AL522_11580, AL522_11815.
Step 15: (3R)-3-Hydroxydecanoyl-[acyl-carrier protein] => trans-Dec-2-enoyl-[acp]. (3R)-3-Hydroxydecanoyl-[acyl-carrier protein] <=> trans-Dec-2-enoyl-[acp] + H2O (R04535, EC 4.2.1.59). Catalysed by 3-hydroxyacyl-[acyl-carrier protein] dehydratase / trans-2-decenoyl-[acyl-carrier protein] isomerase: AL522_11155; 3-hydroxyacyl-[acyl-carrier-protein] dehydratase: fabZ.
Step 16: trans-Dec-2-enoyl-[acp] => Decanoyl-[acp]. Decanoyl-[acp] + NAD+ <=> trans-Dec-2-enoyl-[acp] + NADH + H+ (R04961, EC 1.3.1.9). Catalysed by enoyl-[acyl-carrier protein] reductase I: fabI. Alternatively: Decanoyl-[acp] + NADP+ <=> trans-Dec-2-enoyl-[acp] + NADPH + H+ (R04962, EC 1.3.1.10). Catalysed by enoyl-[acyl-carrier protein] reductase I: fabI.
Step 17: Decanoyl-[acp] + Malonyl-[acyl-carrier protein] => 3-Oxododecanoyl-[acp]. Decanoyl-[acp] + Malonyl-[acyl-carrier protein] <=> 3-Oxododecanoyl-[acp] + CO2 + Acyl-carrier protein (R04963, EC 2.3.1.179, 2.3.1.41). Catalysed by 3-oxoacyl-[acyl-carrier-protein] synthase I: AL522_11570, AL522_17715; 3-oxoacyl-[acyl-carrier-protein] synthase II: AL522_11585, fabF.
Step 18: 3-Oxododecanoyl-[acp] => (3R)-3-Hydroxydodecanoyl-[acyl-carrier protein]. (3R)-3-Hydroxydodecanoyl-[acyl-carrier protein] + NADP+ <=> 3-Oxododecanoyl-[acp] + NADPH + H+ (R04964, EC 1.1.1.100). Catalysed by 3-oxoacyl-[acyl-carrier protein] reductase: AL522_00655, AL522_06560, AL522_11580, AL522_11815.
Step 19: (3R)-3-Hydroxydodecanoyl-[acyl-carrier protein] => trans-Dodec-2-enoyl-[acp]. (3R)-3-Hydroxydodecanoyl-[acyl-carrier protein] <=> trans-Dodec-2-enoyl-[acp] + H2O (R04965, EC 4.2.1.59). Catalysed by 3-hydroxyacyl-[acyl-carrier protein] dehydratase / trans-2-decenoyl-[acyl-carrier protein] isomerase: AL522_11155; 3-hydroxyacyl-[acyl-carrier-protein] dehydratase: fabZ.
Step 20: trans-Dodec-2-enoyl-[acp] => Dodecanoyl-[acyl-carrier protein]. Dodecanoyl-[acyl-carrier protein] + NAD+ <=> trans-Dodec-2-enoyl-[acp] + NADH + H+ (R04724, EC 1.3.1.9). Catalysed by enoyl-[acyl-carrier protein] reductase I: fabI. Alternatively: Dodecanoyl-[acyl-carrier protein] + NADP+ <=> trans-Dodec-2-enoyl-[acp] + NADPH + H+ (R04725, EC 1.3.1.10). Catalysed by enoyl-[acyl-carrier protein] reductase I: fabI.
Step 21: Dodecanoyl-[acyl-carrier protein] + Malonyl-[acyl-carrier protein] => 3-Oxotetradecanoyl-[acp]. Dodecanoyl-[acyl-carrier protein] + Malonyl-[acyl-carrier protein] <=> 3-Oxotetradecanoyl-[acp] + CO2 + Acyl-carrier protein (R04726, EC 2.3.1.179, 2.3.1.41). Catalysed by 3-oxoacyl-[acyl-carrier-protein] synthase I: AL522_11570, AL522_17715; 3-oxoacyl-[acyl-carrier-protein] synthase II: AL522_11585, fabF.
Step 22: 3-Oxotetradecanoyl-[acp] => (3R)-3-Hydroxytetradecanoyl-[acyl-carrier protein]. (3R)-3-Hydroxytetradecanoyl-[acyl-carrier protein] + NADP+ <=> 3-Oxotetradecanoyl-[acp] + NADPH + H+ (R04566, EC 1.1.1.100). Catalysed by 3-oxoacyl-[acyl-carrier protein] reductase: AL522_00655, AL522_06560, AL522_11580, AL522_11815.
Step 23: (3R)-3-Hydroxytetradecanoyl-[acyl-carrier protein] => trans-Tetradec-2-enoyl-[acp]. (3R)-3-Hydroxytetradecanoyl-[acyl-carrier protein] <=> trans-Tetradec-2-enoyl-[acp] + H2O (R04568, EC 4.2.1.59). Catalysed by 3-hydroxyacyl-[acyl-carrier protein] dehydratase / trans-2-decenoyl-[acyl-carrier protein] isomerase: AL522_11155; 3-hydroxyacyl-[acyl-carrier-protein] dehydratase: fabZ.
Step 24: trans-Tetradec-2-enoyl-[acp] => Tetradecanoyl-[acp]. Tetradecanoyl-[acp] + NAD+ <=> trans-Tetradec-2-enoyl-[acp] + NADH + H+ (R04966, EC 1.3.1.9). Catalysed by enoyl-[acyl-carrier protein] reductase I: fabI. Alternatively: Tetradecanoyl-[acp] + NADP+ <=> trans-Tetradec-2-enoyl-[acp] + NADPH + H+ (R04967, EC 1.3.1.10). Catalysed by enoyl-[acyl-carrier protein] reductase I: fabI.
Step 25: Tetradecanoyl-[acp] + Malonyl-[acyl-carrier protein] => 3-Oxohexadecanoyl-[acp]. Tetradecanoyl-[acp] + Malonyl-[acyl-carrier protein] <=> 3-Oxohexadecanoyl-[acp] + CO2 + Acyl-carrier protein (R04968, EC 2.3.1.179, 2.3.1.41). Catalysed by 3-oxoacyl-[acyl-carrier-protein] synthase I: AL522_11570, AL522_17715; 3-oxoacyl-[acyl-carrier-protein] synthase II: AL522_11585, fabF.
Step 26: 3-Oxohexadecanoyl-[acp] => (3R)-3-Hydroxypalmitoyl-[acyl-carrier protein]. (3R)-3-Hydroxypalmitoyl-[acyl-carrier protein] + NADP+ <=> 3-Oxohexadecanoyl-[acp] + NADPH + H+ (R04543, EC 1.1.1.100). Catalysed by 3-oxoacyl-[acyl-carrier protein] reductase: AL522_00655, AL522_06560, AL522_11580, AL522_11815.
Step 27: (3R)-3-Hydroxypalmitoyl-[acyl-carrier protein] => trans-Hexadec-2-enoyl-[acp]. (3R)-3-Hydroxypalmitoyl-[acyl-carrier protein] <=> trans-Hexadec-2-enoyl-[acp] + H2O (R04544, EC 4.2.1.59). Catalysed by 3-hydroxyacyl-[acyl-carrier protein] dehydratase / trans-2-decenoyl-[acyl-carrier protein] isomerase: AL522_11155; 3-hydroxyacyl-[acyl-carrier-protein] dehydratase: fabZ.
Step 28: trans-Hexadec-2-enoyl-[acp] => Hexadecanoyl-[acp]. Hexadecanoyl-[acp] + NAD+ <=> trans-Hexadec-2-enoyl-[acp] + NADH + H+ (R04969, EC 1.3.1.9). Catalysed by enoyl-[acyl-carrier protein] reductase I: fabI. Alternatively: Hexadecanoyl-[acp] + NADP+ <=> trans-Hexadec-2-enoyl-[acp] + NADPH + H+ (R04970, EC 1.3.1.10). Catalysed by enoyl-[acyl-carrier protein] reductase I: fabI.

## beta-Oxidation (module M00087, complete in this genome)
Step 1: Palmitoyl-CoA => trans-Hexadec-2-enoyl-CoA. Palmitoyl-CoA + FAD <=> trans-Hexadec-2-enoyl-CoA + FADH2 (R01279, EC 1.3.99.-). Catalysed by acyl-CoA dehydrogenase: fadE (AL522_08300).
Step 2: trans-Hexadec-2-enoyl-CoA <=> (S)-3-Hydroxyhexadecanoyl-CoA. (S)-3-Hydroxyhexadecanoyl-CoA <=> trans-Hexadec-2-enoyl-CoA + H2O (R04738, EC 4.2.1.17). Catalysed by 3-hydroxyacyl-CoA dehydrogenase / enoyl-CoA hydratase / 3-hydroxybutyryl-CoA epimerase: AL522_17765; 3-hydroxyacyl-CoA dehydrogenase / enoyl-CoA hydratase / 3-hydroxybutyryl-CoA epimerase / enoyl-CoA isomerase: AL522_05340.
Step 3: (S)-3-Hydroxyhexadecanoyl-CoA <=> 3-Oxopalmitoyl-CoA. (S)-3-Hydroxyhexadecanoyl-CoA + NAD+ <=> 3-Oxopalmitoyl-CoA + NADH + H+ (R04737, EC 1.1.1.35). Catalysed by 3-hydroxyacyl-CoA dehydrogenase / enoyl-CoA hydratase / 3-hydroxybutyryl-CoA epimerase: AL522_17765; 3-hydroxyacyl-CoA dehydrogenase / enoyl-CoA hydratase / 3-hydroxybutyryl-CoA epimerase / enoyl-CoA isomerase: AL522_05340.
Step 4: 3-Oxopalmitoyl-CoA <=> Tetradecanoyl-CoA + Acetyl-CoA. Tetradecanoyl-CoA + Acetyl-CoA <=> CoA + 3-Oxopalmitoyl-CoA (R03991, EC 2.3.1.16). Catalysed by acetyl-CoA acyltransferase: AL522_05335, AL522_17770.
Step 5: Tetradecanoyl-CoA => trans-Tetradec-2-enoyl-CoA. Tetradecanoyl-CoA + FAD <=> trans-Tetradec-2-enoyl-CoA + FADH2 (R03990, EC 1.3.99.-). Catalysed by acyl-CoA dehydrogenase: fadE.
Step 6: trans-Tetradec-2-enoyl-CoA <=> (S)-3-Hydroxytetradecanoyl-CoA. (S)-3-Hydroxytetradecanoyl-CoA <=> trans-Tetradec-2-enoyl-CoA + H2O (R04740, EC 4.2.1.17). Catalysed by 3-hydroxyacyl-CoA dehydrogenase / enoyl-CoA hydratase / 3-hydroxybutyryl-CoA epimerase: AL522_17765; 3-hydroxyacyl-CoA dehydrogenase / enoyl-CoA hydratase / 3-hydroxybutyryl-CoA epimerase / enoyl-CoA isomerase: AL522_05340.
Step 7: (S)-3-Hydroxytetradecanoyl-CoA <=> 3-Oxotetradecanoyl-CoA. (S)-3-Hydroxytetradecanoyl-CoA + NAD+ <=> 3-Oxotetradecanoyl-CoA + NADH (R04739, EC 1.1.1.35). Catalysed by 3-hydroxyacyl-CoA dehydrogenase / enoyl-CoA hydratase / 3-hydroxybutyryl-CoA epimerase: AL522_17765; 3-hydroxyacyl-CoA dehydrogenase / enoyl-CoA hydratase / 3-hydroxybutyryl-CoA epimerase / enoyl-CoA isomerase: AL522_05340.
Step 8: 3-Oxotetradecanoyl-CoA <=> Lauroyl-CoA + Acetyl-CoA. Lauroyl-CoA + Acetyl-CoA <=> CoA + 3-Oxotetradecanoyl-CoA (R03858, EC 2.3.1.16). Catalysed by acetyl-CoA acyltransferase: AL522_05335, AL522_17770.
Step 9: Lauroyl-CoA => 2-trans-Dodecenoyl-CoA. Lauroyl-CoA + FAD <=> 2-trans-Dodecenoyl-CoA + FADH2 (R03857, EC 1.3.99.-). Catalysed by acyl-CoA dehydrogenase: fadE.
Step 10: 2-trans-Dodecenoyl-CoA <=> (S)-3-Hydroxydodecanoyl-CoA. (S)-3-Hydroxydodecanoyl-CoA <=> 2-trans-Dodecenoyl-CoA + H2O (R04170, EC 4.2.1.17). Catalysed by 3-hydroxyacyl-CoA dehydrogenase / enoyl-CoA hydratase / 3-hydroxybutyryl-CoA epimerase: AL522_17765; 3-hydroxyacyl-CoA dehydrogenase / enoyl-CoA hydratase / 3-hydroxybutyryl-CoA epimerase / enoyl-CoA isomerase: AL522_05340.
Step 11: (S)-3-Hydroxydodecanoyl-CoA <=> 3-Oxododecanoyl-CoA. (S)-3-Hydroxydodecanoyl-CoA + NAD+ <=> 3-Oxododecanoyl-CoA + NADH + H+ (R04741, EC 1.1.1.35). Catalysed by 3-hydroxyacyl-CoA dehydrogenase / enoyl-CoA hydratase / 3-hydroxybutyryl-CoA epimerase: AL522_17765; 3-hydroxyacyl-CoA dehydrogenase / enoyl-CoA hydratase / 3-hydroxybutyryl-CoA epimerase / enoyl-CoA isomerase: AL522_05340.
Step 12: 3-Oxododecanoyl-CoA <=> Decanoyl-CoA + Acetyl-CoA. Decanoyl-CoA + Acetyl-CoA <=> CoA + 3-Oxododecanoyl-CoA (R04742, EC 2.3.1.16). Catalysed by acetyl-CoA acyltransferase: AL522_05335, AL522_17770.
Step 13: Decanoyl-CoA => trans-Dec-2-enoyl-CoA. Decanoyl-CoA + FAD <=> trans-Dec-2-enoyl-CoA + FADH2 (R04754, EC 1.3.99.-). Catalysed by acyl-CoA dehydrogenase: fadE.
Step 14: trans-Dec-2-enoyl-CoA <=> (S)-Hydroxydecanoyl-CoA. (S)-Hydroxydecanoyl-CoA <=> trans-Dec-2-enoyl-CoA + H2O (R04744, EC 4.2.1.17). Catalysed by 3-hydroxyacyl-CoA dehydrogenase / enoyl-CoA hydratase / 3-hydroxybutyryl-CoA epimerase: AL522_17765; 3-hydroxyacyl-CoA dehydrogenase / enoyl-CoA hydratase / 3-hydroxybutyryl-CoA epimerase / enoyl-CoA isomerase: AL522_05340.
Step 15: (S)-Hydroxydecanoyl-CoA <=> 3-Oxodecanoyl-CoA. Reaction R04743. No gene is listed for this step.
Step 16: 3-Oxodecanoyl-CoA <=> Octanoyl-CoA + Acetyl-CoA. Octanoyl-CoA + Acetyl-CoA <=> CoA + 3-Oxodecanoyl-CoA (R03778, EC 2.3.1.16). Catalysed by acetyl-CoA acyltransferase: AL522_05335, AL522_17770.
Step 17: Octanoyl-CoA => trans-Oct-2-enoyl-CoA. Octanoyl-CoA + FAD <=> trans-Oct-2-enoyl-CoA + FADH2 (R03777, EC 1.3.99.-). Catalysed by acyl-CoA dehydrogenase: fadE.
Step 18: trans-Oct-2-enoyl-CoA <=> (S)-3-Hydroxyoctanoyl-CoA. (S)-3-Hydroxyoctanoyl-CoA <=> trans-Oct-2-enoyl-CoA + H2O (R04746, EC 4.2.1.17). Catalysed by 3-hydroxyacyl-CoA dehydrogenase / enoyl-CoA hydratase / 3-hydroxybutyryl-CoA epimerase: AL522_17765; 3-hydroxyacyl-CoA dehydrogenase / enoyl-CoA hydratase / 3-hydroxybutyryl-CoA epimerase / enoyl-CoA isomerase: AL522_05340.
Step 19: (S)-3-Hydroxyoctanoyl-CoA <=> 3-Oxooctanoyl-CoA. (S)-3-Hydroxyoctanoyl-CoA + NAD+ <=> 3-Oxooctanoyl-CoA + NADH + H+ (R04745, EC 1.1.1.35). Catalysed by 3-hydroxyacyl-CoA dehydrogenase / enoyl-CoA hydratase / 3-hydroxybutyryl-CoA epimerase: AL522_17765; 3-hydroxyacyl-CoA dehydrogenase / enoyl-CoA hydratase / 3-hydroxybutyryl-CoA epimerase / enoyl-CoA isomerase: AL522_05340.
Step 20: 3-Oxooctanoyl-CoA <=> Hexanoyl-CoA + Acetyl-CoA. Hexanoyl-CoA + Acetyl-CoA <=> CoA + 3-Oxooctanoyl-CoA (R04747, EC 2.3.1.16). Catalysed by acetyl-CoA acyltransferase: AL522_05335, AL522_17770.
Step 21: Hexanoyl-CoA => trans-Hex-2-enoyl-CoA. Hexanoyl-CoA + FAD <=> trans-Hex-2-enoyl-CoA + FADH2 (R04751, EC 1.3.99.-). Catalysed by acyl-CoA dehydrogenase: fadE.
Step 22: trans-Hex-2-enoyl-CoA <=> (S)-Hydroxyhexanoyl-CoA. (S)-Hydroxyhexanoyl-CoA <=> trans-Hex-2-enoyl-CoA + H2O (R04749, EC 4.2.1.17). Catalysed by 3-hydroxyacyl-CoA dehydrogenase / enoyl-CoA hydratase / 3-hydroxybutyryl-CoA epimerase: AL522_17765; 3-hydroxyacyl-CoA dehydrogenase / enoyl-CoA hydratase / 3-hydroxybutyryl-CoA epimerase / enoyl-CoA isomerase: AL522_05340.
Step 23: (S)-Hydroxyhexanoyl-CoA <=> 3-Oxohexanoyl-CoA. (S)-Hydroxyhexanoyl-CoA + NAD+ <=> 3-Oxohexanoyl-CoA + NADH + H+ (R04748, EC 1.1.1.35). Catalysed by 3-hydroxyacyl-CoA dehydrogenase / enoyl-CoA hydratase / 3-hydroxybutyryl-CoA epimerase: AL522_17765; 3-hydroxyacyl-CoA dehydrogenase / enoyl-CoA hydratase / 3-hydroxybutyryl-CoA epimerase / enoyl-CoA isomerase: AL522_05340.
Step 24: 3-Oxohexanoyl-CoA <=> Butanoyl-CoA + Acetyl-CoA. Acetyl-CoA + Butanoyl-CoA <=> CoA + 3-Oxohexanoyl-CoA (R01177, EC 2.3.1.16). Catalysed by acetyl-CoA acyltransferase: AL522_05335, AL522_17770.
Step 25: Butanoyl-CoA <=> Crotonoyl-CoA. Butanoyl-CoA + FAD <=> FADH2 + Crotonoyl-CoA (R01175, EC 1.3.99.-). Catalysed by acyl-CoA dehydrogenase: fadE.
Step 26: Crotonoyl-CoA <=> (S)-3-Hydroxybutanoyl-CoA. (S)-3-Hydroxybutanoyl-CoA <=> Crotonoyl-CoA + H2O (R03026, EC 4.2.1.17). Catalysed by 3-hydroxyacyl-CoA dehydrogenase / enoyl-CoA hydratase / 3-hydroxybutyryl-CoA epimerase: AL522_17765; 3-hydroxyacyl-CoA dehydrogenase / enoyl-CoA hydratase / 3-hydroxybutyryl-CoA epimerase / enoyl-CoA isomerase: AL522_05340.
Step 27: (S)-3-Hydroxybutanoyl-CoA <=> Acetoacetyl-CoA. (S)-3-Hydroxybutanoyl-CoA + NAD+ <=> Acetoacetyl-CoA + NADH + H+ (R01975, EC 1.1.1.35). Catalysed by 3-hydroxyacyl-CoA dehydrogenase / enoyl-CoA hydratase / 3-hydroxybutyryl-CoA epimerase: AL522_17765; 3-hydroxyacyl-CoA dehydrogenase / enoyl-CoA hydratase / 3-hydroxybutyryl-CoA epimerase / enoyl-CoA isomerase: AL522_05340.
Step 28: Acetoacetyl-CoA <=> Acetyl-CoA. 2 Acetyl-CoA <=> CoA + Acetoacetyl-CoA (R00238, EC 2.3.1.16). Catalysed by acetyl-CoA acyltransferase: AL522_05335, AL522_17770.

## Fatty acid biosynthesis, initiation (module M00082, complete in this genome)
Step 1: Acetyl-CoA => Malonyl-CoA. ATP + Acetyl-CoA + HCO3- <=> ADP + Orthophosphate + Malonyl-CoA (R00742, EC 6.4.1.2). Catalysed by acetyl-CoA carboxylase, biotin carboxylase subunit: AL522_04630, accC (AL522_21315); acetyl-CoA carboxylase carboxyl transferase subunit alpha: AL522_08040; acetyl-CoA carboxylase carboxyl transferase subunit beta: AL522_17665; acetyl-CoA carboxylase biotin carboxyl carrier protein: AL522_21310.
Step 2: Malonyl-CoA => Malonyl-[acyl-carrier protein]. Malonyl-CoA + Acyl-carrier protein <=> CoA + Malonyl-[acyl-carrier protein] (R01626, EC 2.3.1.39). Catalysed by [acyl-carrier-protein] S-malonyltransferase: fabD (AL522_11810).
Step 3: From the substrate of step 1: Acetyl-CoA => Acetyl-[acyl-carrier protein]. Reaction R01624. No gene is listed for this step.
Step 4: Acetyl-[acyl-carrier protein] + Malonyl-[acyl-carrier protein] => Acetoacetyl-[acp]. Reaction R04355 (AL522_11570, AL522_17715, AL522_11585, fabF), as in step 1 of module M00083.
- Alternative to steps 3-4: Acetyl-CoA + Malonyl-[acyl-carrier protein] => Acetoacetyl-[acp]. Acetyl-CoA + Malonyl-[acyl-carrier protein] <=> Acetoacetyl-[acp] + CoA + CO2 (R10707, EC 2.3.1.180). Catalysed by 3-oxoacyl-[acyl-carrier-protein] synthase III: AL522_11805.

## Further reactions
- Hexadecanoic acid => Palmitoyl-CoA. ATP + Hexadecanoic acid + CoA <=> AMP + Palmitoyl-CoA + Diphosphate (R01280, EC 6.2.1.3). Catalysed by long-chain-fatty-acid---CoA ligase: AL522_15100.
- Hexadecanoyl-[acp] => 3-Oxostearoyl-[acp]. Hexadecanoyl-[acp] + Malonyl-[acyl-carrier protein] <=> 3-Oxostearoyl-[acp] + Acyl-carrier protein + CO2 (R07762, EC 2.3.1.179, 2.3.1.41). Catalysed by 3-oxoacyl-[acyl-carrier-protein] synthase I: AL522_11570, AL522_17715; 3-oxoacyl-[acyl-carrier-protein] synthase II: AL522_11585, fabF.
- 3-Oxostearoyl-[acp] => (3R)-3-Hydroxyoctadecanoyl-[acyl-carrier protein]. 3-Oxostearoyl-[acp] + NADPH + H+ <=> (3R)-3-Hydroxyoctadecanoyl-[acyl-carrier protein] + NADP+ (R07763, EC 1.1.1.100). Catalysed by 3-oxoacyl-[acyl-carrier protein] reductase: AL522_00655, AL522_06560, AL522_11580, AL522_11815.
- (3R)-3-Hydroxyoctadecanoyl-[acyl-carrier protein] => (2E)-Octadecenoyl-[acp]. (3R)-3-Hydroxyoctadecanoyl-[acyl-carrier protein] <=> (2E)-Octadecenoyl-[acp] + H2O (R07764, EC 2.3.1.-, 4.2.1.-). Catalysed by 3-hydroxyacyl-[acyl-carrier-protein] dehydratase: fabZ.
- (2E)-Octadecenoyl-[acp] => Octadecanoyl-[acyl-carrier protein]. (2E)-Octadecenoyl-[acp] + NADH + H+ <=> Octadecanoyl-[acyl-carrier protein] + NAD+ (R07765, EC 1.3.1.9). Catalysed by enoyl-[acyl-carrier protein] reductase I: fabI.

## Modules complete in this genome
- beta-Oxidation, acyl-CoA synthesis (M00086)
- Fatty acid biosynthesis, initiation (M00082)
- Fatty acid biosynthesis, elongation (M00083)
- beta-Oxidation (M00087)
